Pseudomonas_aeruginosa_F22031_SEED_model (liaochen1988/Source_code_for_Pseudomonas_Metabolomics_Paper): Alanine, aspartate and glutamate metabolism
Organism: Pseudomonas aeruginosa
18 reactions and 25 genes.
The model file names no subsystems; reactions are grouped by the subsystem or pathway that their identifiers have in BiGG, VMH, KEGG or MetaCyc, so a group may be only a fragment of its pathway.

reaction | equation | compartment | EC | gene rule | PMID
rxn00345_c0: N-Acetyl-L-aspartate amidohydrolase | H2O + N-Acetyl-L-aspartate <-> Acetate + L-Aspartate | cytosol_0 | 3.5.1.15 | fig|287.6613.peg.5512 | -
rxn00262_c0: L-Aspartic acid:oxygen oxidoreductase (deaminating) | H2O + O2 + L-Aspartate -> NH3 + H2O2 + Oxaloacetate | cytosol_0 | 1.4.3.16, 1.4.3.2 | fig|287.6613.peg.4676 | -
rxn00260_c0: L-Aspartate:2-oxoglutarate aminotransferase | 2-Oxoglutarate + L-Aspartate <-> L-Glutamate + Oxaloacetate | cytosol_0 | 2.6.1.1 | fig|287.6613.peg.3198 or fig|287.6613.peg.6054 or fig|287.6613.peg.809 or fig|287.6613.peg.5573 or fig|287.6613.peg.287 or fig|287.6613.peg.4497 | -
rxn00555_c0: L glutamine D fructose 6 phosphate isomerase deaminating | L-Glutamine + D-fructose-6-phosphate <-> L-Glutamate + D-Glucosamine phosphate | cytosol_0 | 2.6.1.16 | fig|287.6613.peg.2287 | -
rxn00503_c0: S 1 pyrroline 5 carboxylate NAD oxidoreductase | 2 H2O + NAD + 1-Pyrroline-5-carboxylate <-> NADH + L-Glutamate + H+ | cytosol_0 | 1.5.1.12 | fig|287.6613.peg.4655 | -
rxn00182_c0: L-Glutamate:NAD+ oxidoreductase (deaminating) | H2O + NAD + L-Glutamate <-> NADH + NH3 + 2-Oxoglutarate + H+ | cytosol_0 | 1.4.1.2, 1.4.1.3, 1.4.1.4 | fig|287.6613.peg.2029 | -
rxn01204_c0: 4-Aminobutanoate:2-oxoglutarate aminotransferase | 2-Oxoglutarate + GABA <-> L-Glutamate + 4-Oxobutanoate | cytosol_0 | 2.6.1.19 | fig|287.6613.peg.285 | -
rxn00187_c0: L-Glutamate:ammonia ligase (ADP-forming) | ATP + NH3 + L-Glutamate -> ADP + Phosphate + L-Glutamine + H+ | cytosol_0 | 6.3.1.2 | fig|287.6613.peg.5721 | -
rxn00416_c0: L-aspartate:L-glutamine amido-ligase (AMP-forming) | H2O + ATP + L-Aspartate + L-Glutamine -> PPi + AMP + L-Glutamate + 2 H+ + L-Asparagine | cytosol_0 | 6.3.5.4 | fig|287.6613.peg.3214 or fig|287.6613.peg.60 or fig|287.6613.peg.1628 | -
rxn00184_c0: L-Glutamate:NADP+ oxidoreductase (deaminating) | H2O + NADP + L-Glutamate <-> NADPH + NH3 + 2-Oxoglutarate + H+ | cytosol_0 | 1.4.1.3, 1.4.1.4 | fig|287.6613.peg.5144 | -
rxn00085_c0: L-Glutamate:NADP+ oxidoreductase (transaminating) | NADP + 2 L-Glutamate <-> NADPH + 2-Oxoglutarate + L-Glutamine + H+ | cytosol_0 | 1.4.1.13 | fig|287.6613.peg.5637 and fig|287.6613.peg.5638 | -
rxn00189_c0: L-Glutamine amidohydrolase | H2O + L-Glutamine -> NH3 + L-Glutamate | cytosol_0 | 3.5.1.2, 3.5.1.38, 6.3.5.4 | fig|287.6613.peg.3652 | -
rxn00509_c0: Succinate-semialdehyde:NADP+ oxidoreductase | H2O + NADP + 4-Oxobutanoate -> NADPH + Succinate + 2 H+ | cytosol_0 | 1.2.1.16, 1.2.1.79 | fig|287.6613.peg.5749 | -
rxn00508_c0: Succinate-semialdehyde:NAD+ oxidoreductase | H2O + NAD + 4-Oxobutanoate -> NADH + Succinate + 2 H+ | cytosol_0 | 1.2.1.16, 1.2.1.24 | fig|287.6613.peg.5749 | -
rxn01434_c0: L-Citrulline:L-aspartate ligase (AMP-forming) | ATP + L-Aspartate + Citrulline <-> PPi + AMP + 2 H+ + L-Argininosuccinate | cytosol_0 | 6.3.4.5 | fig|287.6613.peg.1563 | -
rxn00802_c0: 2 Nomega L argininosuccinate arginine lyase fumarate forming | L-Argininosuccinate <-> L-Arginine + Fumarate | cytosol_0 | 4.3.2.1 | fig|287.6613.peg.5880 | -
rxn00347_c0: L-Aspartate ammonia-lyase | L-Aspartate <-> NH3 + Fumarate | cytosol_0 | 3.5.1.38, 4.3.1.1 | fig|287.6613.peg.6051 | -
rxn00113_c0: Carbon dioxide ammonia ligase ADP forming carbamate phosphorylating | H2O + 2 ATP + CO2 + NH3 <-> 2 ADP + Phosphate + 3 H+ + Carbamoylphosphate | cytosol_0 | 6.3.4.16, 6.3.4.16- | fig|287.6613.peg.1443 | -

Genes: fig|287.6613.peg.5749, fig|287.6613.peg.4676, fig|287.6613.peg.3214, fig|287.6613.peg.60, fig|287.6613.peg.1628, fig|287.6613.peg.5880, fig|287.6613.peg.5512, fig|287.6613.peg.2287, fig|287.6613.peg.4655, fig|287.6613.peg.2029, fig|287.6613.peg.285, fig|287.6613.peg.5721, fig|287.6613.peg.1443, fig|287.6613.peg.3652, fig|287.6613.peg.5144, fig|287.6613.peg.3198, fig|287.6613.peg.6054, fig|287.6613.peg.809, fig|287.6613.peg.5573, fig|287.6613.peg.287, fig|287.6613.peg.4497, fig|287.6613.peg.1563, fig|287.6613.peg.5637, fig|287.6613.peg.5638, fig|287.6613.peg.6051